Lactobacillus gasseri strain 4M13 (Tjmoutinho/Lactobacillus), a genome-scale metabolic model of Lactobacillus gasseri: subsystems with one or two reactions
The model file names no subsystems; reactions are grouped by the subsystem or pathway that their identifiers have in BiGG, VMH, KEGG or MetaCyc, so a group may be only a fragment of its pathway.

Limonene and pinene degradation
1. trans-2-Methyl-5-isopropylhexa-2,5-dienal dehydrogenase, EC 1.2.1.-
   H2O + NAD + trans-2-Methyl-5-isopropylhexa-2,5-dienal <=> NADH + 2 H+ + trans-2-Methyl-5-isopropylhexa-2,5-dienoic acid  (cytosol)
   Genes: 1596__SBML_DOT6SBML_DOT__peg_._2065
2. cis-2-Methyl-5-isopropylhexa-2,5-dienal dehydrogenase, EC 1.2.1.-
   H2O + NAD + cis-2-Methyl-5-isopropylhexa-2,5-dienal <=> NADH + 2 H+ + cis-2-Methyl-5-isopropylhexa-2,5-dienoic acid  (cytosol)
   Genes: 1596__SBML_DOT6SBML_DOT__peg_._2065

S-adenosyl-L-methionine cycle I
1. S-ribosylhomocysteine lyase, EC 4.4.1.21
   S-Ribosylhomocysteine => Homocysteine + 4-5-dihydroxy-2-3-pentanedione  (cytosol)
   Genes: 1596__SBML_DOT6SBML_DOT__peg_._1215

Methane metabolism
1. ATP:D-fructose-6-phosphate 1-phosphotransferase, EC 2.7.1.11
   ATP + D-fructose-6-phosphate <=> ADP + H+ + D-fructose-1,6-bisphosphate  (cytosol)
   Genes: 1596__SBML_DOT6SBML_DOT__peg_._1727 or (1596__SBML_DOT6SBML_DOT__peg_._1000 or 1596__SBML_DOT6SBML_DOT__peg_._1001)
2. D-fructose-1,6-bisphosphate D-glyceraldehyde-3-phosphate-lyase (glycerone-phosphate-forming), EC 4.1.2.13
   D-fructose-1,6-bisphosphate <=> Glycerone-phosphate + Glyceraldehyde3-phosphate  (cytosol)
   Genes: 1596__SBML_DOT6SBML_DOT__peg_._448

Citrate cycle (TCA cycle)
1. acetyl-CoA:oxaloacetate C-acetyltransferase [(pro-S)-carboxymethyl-forming, ADP-phosphorylating], EC 2.3.3.8
   ATP + CoA + Citrate <=> ADP + Phosphate + Acetyl-CoA + Oxaloacetate  (cytosol)
   Genes: 1596__SBML_DOT6SBML_DOT__peg_._1548
2. (S)-malate hydro-lyase (fumarate-forming), EC 4.2.1.2
   L-Malate <=> H2O + Fumarate  (cytosol)
   Genes: 1596__SBML_DOT6SBML_DOT__peg_._145

(aminomethyl)phosphonate degradation
1. diphosphate phosphohydrolase, EC 3.6.1.1
   H2O + PPi => 2 Phosphate + H+  (cytosol)
   Genes: 1596__SBML_DOT6SBML_DOT__peg_._1854

beta-Alanine metabolism
1. N-Acetyl-beta-alanine amidohydrolase, EC 3.5.1.21
   H2O + N-Acetyl-beta-alanine <=> Acetate + beta-Alanine  (cytosol)
   Genes: 1596__SBML_DOT6SBML_DOT__peg_._805

Phosphonate and phosphinate metabolism
1. CTP:ethanolamine-phosphate cytidylyltransferase, EC 2.7.7.14
   CTP + Ciliatine <=> PPi + H+ + CMPciliatine  (cytosol)
   Genes: 1596__SBML_DOT6SBML_DOT__peg_._1408

Ascorbate and aldarate metabolism
1. galactarate hydro-lyase (5-dehydro-4-deoxy-D-glucarate-forming), EC 4.2.1.42
   D-Mucic acid => H2O + 5-Dehydro-4-deoxy-D-glucarate  (cytosol)
   Genes: 1596__SBML_DOT6SBML_DOT__peg_._1694
2. rxn07493, EC 2.7.7.-, 2.7.7.69
   Phosphate + H+ + GDP-L-galactose <=> GDP + L-Galactose 1-phosphate  (cytosol)
   Genes: 1596__SBML_DOT6SBML_DOT__peg_._1757

Taurine and hypotaurine metabolism
1. ATP:acetate phosphotransferase, EC 2.7.2.1, 2.7.2.15
   ATP + Acetate <=> ADP + Acetylphosphate  (cytosol)
   Genes: 1596__SBML_DOT6SBML_DOT__peg_._1545 or 1596__SBML_DOT6SBML_DOT__peg_._478
2. acetyl-CoA:phosphate acetyltransferase, EC 2.3.1.8
   Phosphate + Acetyl-CoA <=> CoA + Acetylphosphate  (cytosol)
   Genes: 1596__SBML_DOT6SBML_DOT__peg_._1515

pyruvate fermentation to opines
1. N-(D-1-carboxyethyl)-beta-alanine:NAD+ oxidoreductase (beta-alanine-forming), EC 1.5.1.26
   H2O + NAD + beta-Alanopine <=> NADH + Pyruvate + H+ + beta-Alanine  (cytosol)
   Genes: 1596__SBML_DOT6SBML_DOT__peg_._165

Phenylalanine metabolism
1. acetaldehyde:NAD+ oxidoreductase (CoA-acetylating), EC 1.2.1.10
   NAD + CoA + Acetaldehyde <=> NADH + Acetyl-CoA + H+  (cytosol)
   Genes: 1596__SBML_DOT6SBML_DOT__peg_._1271
2. L-phenylalanine carboxy-lyase (phenylethylamine-forming), EC 4.1.1.28, 4.1.1.53
   L-Phenylalanine + H+ => CO2 + Phenethylamine  (cytosol)
   Genes: 1596__SBML_DOT6SBML_DOT__peg_._11 or 1596__SBML_DOT6SBML_DOT__peg_._12

Fatty Acid Degradation
1. Acetyl-CoA:acetyl-CoA C-acetyltransferase, EC 2.3.1.9
   2 Acetyl-CoA <=> CoA + Acetoacetyl-CoA  (cytosol)
   Genes: 1596__SBML_DOT6SBML_DOT__peg_._1437 or 1596__SBML_DOT6SBML_DOT__peg_._1437
2. primary_alcohol:NAD+ oxidoreductase, EC 1.1.1.1, 1.1.1.71
   NAD + 1-Alcohol <=> NADH + H+ + RCHO  (cytosol)
   Genes: 1596__SBML_DOT6SBML_DOT__peg_._1271 or 1596__SBML_DOT6SBML_DOT__peg_._2080

L-proline biosynthesis II (from arginine)
1. L-Citrulline N5-carbamoyldihydrolase, EC 3.5.1.20
   H2O + 2 H+ + Citrulline <=> CO2 + NH3 + Ornithine  (cytosol)
   Genes: 1596__SBML_DOT6SBML_DOT__peg_._155 or 1596__SBML_DOT6SBML_DOT__peg_._1809 or 1596__SBML_DOT6SBML_DOT__peg_._871

poly(ribitol phosphate) wall teichoic acid biosynthesis I (B. subtilis)
1. UDP-N-acetyl-D-mannosamine:N-acetyl-beta-D-glucosaminyldiphosphoundecaprenol beta-1,4-N-acetylmannosaminyltransferase, EC 2.4.1.187
   UDP-N-acetyl-D-mannosamine + Undecaprenyl diphospho N-acetyl-glucosamine <=> UDP + N-Acetyl-beta-D-mannosaminyl-1,4-N-acetyl-D- glucosaminyldiphosphoundecaprenol  (cytosol)
   Genes: 1596__SBML_DOT6SBML_DOT__peg_._1295

Steroid biosynthesis
1. rxn07312, EC 2.1.1.41
   S-Adenosyl-L-methionine + Cycloartenol <=> S-Adenosyl-homocysteine + H+ + 24-Methylenecycloartanol  (cytosol)
   Genes: 1596__SBML_DOT6SBML_DOT__peg_._166
2. S-Adenosyl-L-methionine:zymosterol C-methyltransferase, EC 2.1.1.41
   S-Adenosyl-L-methionine + Zymosterol <=> S-Adenosyl-homocysteine + H+ + Fecosterol  (cytosol)
   Genes: 1596__SBML_DOT6SBML_DOT__peg_._166

fructan biosynthesis
1. sucrose:sucrose 1'-beta-D-fructosyltransferase, EC 2.4.1.99
   2 Sucrose <=> D-Glucose + 1F-beta-D-Fructosylsucrose  (cytosol)
   Genes: 1596__SBML_DOT6SBML_DOT__peg_._1298 or 1596__SBML_DOT6SBML_DOT__peg_._2138

glycerol degradation I
1. glycerol transport in/out via diffusion reversible
   Glycerol [cytosol] <=> Glycerol [extracellular]
   Genes: 1596__SBML_DOT6SBML_DOT__peg_._434

citrate lyase activation
1. ATP:3'-dephospho-CoA 5-triphosphoribosyltransferase, EC 2.4.2.52, 2.7.8.25
   ATP + Dephospho-CoA <=> Adenine + 2'-(5''-triphosphoribosyl)-3'-dephospho-CoA  (cytosol)
   Genes: 1596__SBML_DOT6SBML_DOT__peg_._1565

Inositol phosphate metabolism
1. ATP:1D-myo-inositol-1,3,4,6-tetrakisphosphate 5-phosphotransferase, EC 2.7.1.140
   ATP + Inositol 1,3,4,6-tetrakisphosphate <=> ADP + Inositol 1,3,4,5,6-pentakisphosphate  (cytosol)
   Genes: 1596__SBML_DOT6SBML_DOT__peg_._772

Clavulanic acid biosynthesis
1. rxn03762, EC 2.5.1.66
   L-Arginine + Glyceraldehyde3-phosphate <=> Phosphate + H+ + L-N2-(2-Carboxyethyl)arginine  (cytosol)
   Genes: 1596__SBML_DOT6SBML_DOT__peg_._686

Carbon fixation in photosynthetic organisms
1. Sedoheptulose 1,7-bisphosphate D-glyceraldehyde-3-phosphate-lyase, EC 4.1.2.-, 4.1.2.13
   Sedoheptulose 1,7-bisphosphate <=> Glycerone-phosphate + D-Erythrose4-phosphate  (cytosol)
   Genes: 1596__SBML_DOT6SBML_DOT__peg_._448
2. D-fructose-6-phosphate D-erythrose-4-phosphate-lyase (adding phosphate; acetyl-phosphate-forming), EC 4.1.2.22
   Phosphate + D-fructose-6-phosphate => H2O + Acetylphosphate + D-Erythrose4-phosphate  (cytosol)
   Genes: 1596__SBML_DOT6SBML_DOT__peg_._321

Synthesis and degradation of ketone bodies
1. acetyl-CoA:acetoacetyl-CoA C-acetyltransferase (thioester-hydrolysing, carboxymethyl-forming), EC 2.3.3.10, 4.1.3.5
   H2O + Acetyl-CoA + Acetoacetyl-CoA => CoA + H+ + HMG-CoA  (cytosol)
   Genes: 1596__SBML_DOT6SBML_DOT__peg_._1439

Ether lipid metabolism
1. rxn07261, EC 2.7.8.1
   CMP + 2 H+ + Plasmenylethanolamine <=> CDPethanolamine + 1-Alkenyl-2-acylglycerol  (cytosol)
   Genes: 1596__SBML_DOT6SBML_DOT__peg_._1608
2. CDPethanolamine:1-alkyl-2-acylglycerol ethanolaminephosphotransferase, EC 2.7.8.1
   CDPethanolamine + 1-Alkyl-2-acylglycerol <=> CMP + 2 H+ + 1-Alkyl-2-acylglycerophosphoethanolamine  (cytosol)
   Genes: 1596__SBML_DOT6SBML_DOT__peg_._1608

succinoglycan biosynthesis
1. UDP galactose:undecaprenyl-phosphate galactose phosphotransferase, EC 2.7.8.6
   UDP-galactose + Undecaprenylphosphate <=> UMP + alpha-D-Galactosyl-diphosphoundecaprenol  (cytosol)
   Genes: 1596__SBML_DOT6SBML_DOT__peg_._1663

Polycyclic aromatic hydrocarbon degradation
1. rxn03921, EC 1.2.1.-
   H2O + NAD + 1-Hydroxy-2-naphthaldehyde <=> NADH + 2 H+ + 1-Hydroxy-2-naphthoate  (cytosol)
   Genes: 1596__SBML_DOT6SBML_DOT__peg_._2065
2. 2-formylbenzoate:NAD+ oxidoreductase, EC 1.2.1.78
   H2O + NAD + o-Formylbenzoic acid <=> NADH + 2 H+ + Phthalate  (cytosol)
   Genes: 1596__SBML_DOT6SBML_DOT__peg_._2065

Lysine degradation
1. 6-Amino-2-oxohexanoate cyclation
   2-Oxo-6-aminocaproate => H2O + H+ + delta1-Piperideine-2-carboxylate  (cytosol)

Chloroalkane and chloroalkene degradation
1. trans-3-Chloro-2-propene-1-ol:NAD+ oxidoreductase, EC 1.1.1.1
   NAD + trans-3-Chloro-2-propene-1-ol <=> NADH + H+ + 3-Chloroallyl aldehyde  (cytosol)
   Genes: 1596__SBML_DOT6SBML_DOT__peg_._1271 or 1596__SBML_DOT6SBML_DOT__peg_._2080
2. cis-3-Chloro-2-propene-1-ol:NAD+ oxidoreductase, EC 1.1.1.1
   NAD + cis-3-Chloro-2-propene-1-ol <=> NADH + H+ + cis-3-Chloroallyl aldehyde  (cytosol)
   Genes: 1596__SBML_DOT6SBML_DOT__peg_._1271 or 1596__SBML_DOT6SBML_DOT__peg_._2080

Flavone and flavonol biosynthesis
1. S-Adenosyl-L-methionine:5,7,4'-trihydroxyflavone 4'-O-methyltransferase, EC 2.1.1.75
   S-Adenosyl-L-methionine + Apigenin <=> S-Adenosyl-homocysteine + H+ + Acacetin  (cytosol)
   Genes: 1596__SBML_DOT6SBML_DOT__peg_._210

Butanoate metabolism
1. (R)-Acetoin racemase, EC 5.1.2.4
   ACTN <=> (S)-Acetoin  (cytosol)
   Genes: 1596__SBML_DOT6SBML_DOT__peg_._242

rubber biosynthesis
1. Farnesyl diphosphate:Isopentenyl diphosphate farnesyl cistransferase, EC 2.5.1.-
   Isopentenyldiphosphate + Farnesyldiphosphate => PPi + H+ + trans,trans,cis-Geranylgeranyl diphosphate  (cytosol)
   Genes: 1596__SBML_DOT6SBML_DOT__peg_._203

Nitrogen metabolism
1. nitrite:NADP+ oxidoreductase, EC 1.7.1.2, 1.7.1.3
   H2O + NADP + Nitrite <=> NADPH + H+ + Nitrate  (cytosol)
   Genes: 1596__SBML_DOT6SBML_DOT__peg_._523

sophoraflavanone G biosynthesis
1. dimethylallyl-diphosphate:leachianone-G 2''-dimethylallyltransferase, EC 2.5.1.71
   DMAPP + Leachianone G <=> PPi + H+ + Sophoraflavanone G  (cytosol)
   Genes: 1596__SBML_DOT6SBML_DOT__peg_._1431

heterolactic fermentation
1. rxn11040, EC 1.1.1.343, 1.1.1.44
   NAD + 6-Phospho-D-gluconate <=> NADH + CO2 + D-Ribulose5-phosphate  (cytosol)
   Genes: 1596__SBML_DOT6SBML_DOT__peg_._953

ATP biosynthesis
1. F(1)-ATPase, EC 3.6.3.14, 7.1.2.2
   ADP [cytosol] + Phosphate [cytosol] + 4 H+ [extracellular] <=> H2O [cytosol] + ATP [cytosol] + 3 H+ [cytosol]
   Genes: 1596__SBML_DOT6SBML_DOT__peg_._1570 and 1596__SBML_DOT6SBML_DOT__peg_._1571 and 1596__SBML_DOT6SBML_DOT__peg_._1572 and 1596__SBML_DOT6SBML_DOT__peg_._1573

D-Alanine metabolism
1. alanine racemase, EC 5.1.1.1
   L-Alanine <=> D-Alanine  (cytosol)
   Genes: 1596__SBML_DOT6SBML_DOT__peg_._646 or 1596__SBML_DOT6SBML_DOT__peg_._1134
2. D-AlanineD-Alanine ligase (ADP-forming), EC 6.3.2.4
   ATP + 2 D-Alanine => ADP + Phosphate + H+ + Ala-Ala  (cytosol)

Lipopolysaccharide biosynthesis
1. CTP:3-deoxy-D-manno-octulosonate cytidylyltransferase, EC 2.7.7.38
   CTP + KDO => PPi + H+ + CMP-KDO  (cytosol)
   Genes: 1596__SBML_DOT6SBML_DOT__peg_._202

superpathway of methylglyoxal degradation
1. D-lactate dehydrogenase, EC 1.1.-.-, 1.1.2.4, 1.1.5.-
   D-Lactate + Ubiquinone-8 => Pyruvate + Ubiquinol-8  (cytosol)
   Genes: 1596__SBML_DOT6SBML_DOT__peg_._881

aerobic respiration I (cytochrome c)
1. dihydronicotinamide adenine dinucleotide-coenzyme Q reductase, EC 1.6.5.2, 1.6.5.3, 1.6.5.9
   NADH + H+ + Ubiquinone-8 => NAD + Ubiquinol-8  (cytosol)
   Genes: 1596__SBML_DOT6SBML_DOT__peg_._2061

dibenzothiophene desulfurization
1. 2'-hydroxybiphenyl-2-sulfinate sulfohydrolase, EC 3.13.1.3
   H2O + 2'-Hydroxybiphenyl-2-sulfinate <=> Sulfite + 2-Biphenylol  (cytosol)
   Genes: 1596__SBML_DOT6SBML_DOT__peg_._699

lactose degradation II
1. 3-Ketolactose galactohydrolase, EC 3.2.1.23
   H2O + 3-Ketolactose <=> beta-D-Glucose + 3-Keto-beta-D-galactose  (cytosol)
   Genes: 1596__SBML_DOT6SBML_DOT__peg_._376

Carotenoid biosynthesis
1. violaxanthin-neoxanthin isomerase (epoxide-opening), EC 5.3.99.9
   Violaxanthin <=> Neoxanthin  (cytosol)
   Genes: 1596__SBML_DOT6SBML_DOT__peg_._580 or 1596__SBML_DOT6SBML_DOT__peg_._750
2. violaxanthin-neoxanthin isomerase (epoxide-opening), EC 5.3.99.9
   9'-cis-Neoxanthin <=> 9-cis-Violaxanthin  (cytosol)
   Genes: 1596__SBML_DOT6SBML_DOT__peg_._580 or 1596__SBML_DOT6SBML_DOT__peg_._750

Cyanoamino acid metabolism
1. (Z)-phenylacetaldehyde-oxime hydro-lyase, EC 4.99.1.7
   (Z)-Phenylacetaldehyde oxime <=> H2O + Benzyl cyanide  (cytosol)
   Genes: 1596__SBML_DOT6SBML_DOT__peg_._646

ophiobolin F biosynthesis
1. geranylgeranyl-diphosphate:isopentenyl-diphosphate transtransferase, EC 2.5.1.81
   Isopentenyldiphosphate + Geranylgeranyl diphosphate => PPi + H+ + pendp  (cytosol)
   Genes: 1596__SBML_DOT6SBML_DOT__peg_._560

Metabolism of xenobiotics by cytochrome P450
1. Trichloroethanol:NAD+ oxidoreductase, EC 1.1.1.1
   NADH + H+ + Chloral hydrate <=> H2O + NAD + Trichloroethanol  (cytosol)
   Genes: 1596__SBML_DOT6SBML_DOT__peg_._1271 or 1596__SBML_DOT6SBML_DOT__peg_._2080

Glycosphingolipid biosynthesis - ganglio series
1. CMP-N-acetylneuraminate:alpha-N-acetylneuraminyl-2,3-beta-D-galactoside alpha-2,8-N-acetylneuraminyltransferase, EC 2.4.99.8
   CMP-N-acetylneuraminate + GM3 <=> CMP + H+ + GD3  (cytosol)
   Genes: 1596__SBML_DOT6SBML_DOT__peg_._254
2. D-Galactosyl-N-acetyl-D-galactosaminyl-(N-acetylneuraminyl)-D- galactosyl-D-glucosylceramide galactohydrolase, EC 3.2.1.23
   H2O + GM1 <=> Galactose + GM2  (cytosol)
   Genes: 1596__SBML_DOT6SBML_DOT__peg_._376

Benzoate degradation
1. 4-Carboxymuconolactone carboxy-lyase, EC 4.1.1.44
   H+ + 4-Carboxymuconolactone => CO2 + 3-oxoadipate-enol-lactone  (cytosol)
   Genes: 1596__SBML_DOT6SBML_DOT__peg_._1273
2. 4-hydroxybenzoate,NADH:oxygen oxidoreductase (1-hydroxylating, decarboxylating), EC 1.14.13.64
   H2O + NAD + CO2 + Quinol => NADH + O2 + 2 H+ + 4-Hydroxybenzoate  (cytosol)

vicianin bioactivation
1. rxn02604, EC 3.2.1.119
   Mandelonitrile + Vicianose <=> H2O + (R)-Vicianin  (cytosol)
   Genes: 1596__SBML_DOT6SBML_DOT__peg_._1219

L-lysine biosynthesis V
1. rxn04658, EC 1.2.1.-
   NADPH + H+ + N2-Acetyl-L-aminoadipyl-delta-phosphate => NADP + Phosphate + N2-Acetyl-L-aminoadipate semialdehyde  (cytosol)
   Genes: 1596__SBML_DOT6SBML_DOT__peg_._2065

Glycerolipid metabolism
1. Glycerol:NAD+ oxidoreductase, EC 1.1.1.-, 1.1.1.1, 1.1.1.21
   NAD + Glycerol <=> NADH + H+ + D-Glyceraldehyde  (cytosol)
   Genes: 1596__SBML_DOT6SBML_DOT__peg_._1271 or 1596__SBML_DOT6SBML_DOT__peg_._2080

Drug metabolism - other enzymes
1. 5'-deoxy-5-fluorocytidine aminohydrolase, EC 3.5.4.5
   H2O + H+ + 5'-Deoxy-5-fluorocytidine <=> NH3 + Doxifluridine  (cytosol)
   Genes: 1596__SBML_DOT6SBML_DOT__peg_._257

C5-Branched dibasic acid metabolism
1. methyloxaloacetate carboxy-lyase (2-oxobutanoate-forming), EC 4.1.1.3
   CO2 + 2-Oxobutyrate <=> H+ + Methyloxaloacetate  (cytosol)
   Genes: 1596__SBML_DOT6SBML_DOT__peg_._2044
2. (3S)-citramalyl-CoA hydro-lyase (itaconyl-CoA-forming), EC 4.2.1.56
   L-Citramalyl-CoA <=> H2O + Itaconyl-CoA  (cytosol)
   Genes: 1596__SBML_DOT6SBML_DOT__peg_._1797

sedoheptulose bisphosphate bypass
1. ATP:Sedoheptulose 7-phosphate 1-phosphotransferase, EC 2.7.1.11
   ATP + Sedoheptulose7-phosphate <=> ADP + H+ + Sedoheptulose 1,7-bisphosphate  (cytosol)
   Genes: 1596__SBML_DOT6SBML_DOT__peg_._1727 or (1596__SBML_DOT6SBML_DOT__peg_._1000 or 1596__SBML_DOT6SBML_DOT__peg_._1001)

pentose phosphate pathway (oxidative branch) I
1. D-glucose-6-phosphate:NADP+ 1-oxidoreductase, EC 1.1.1.363, 1.1.1.49
   NADP + D-glucose-6-phosphate <=> NADPH + H+ + 6-phospho-D-glucono-1-5-lactone  (cytosol)
   Genes: 1596__SBML_DOT6SBML_DOT__peg_._492

superpathway of pentose and pentitol degradation
1. D-Arabinonate hydro-lyase, EC 4.2.1.5
   D-Arabinonate <=> H2O + 2-Dehydro-3-deoxy-D-xylonate  (cytosol)
   Genes: 1596__SBML_DOT6SBML_DOT__peg_._1460 or 1596__SBML_DOT6SBML_DOT__peg_._426

L-isoleucine degradation I
1. (S)-3-methyl-2-oxopentanoate:NAD+ 2-oxidoreductase (CoA-methylbutanoylating), EC 1.2.1.-, 1.2.1.25
   NAD + CoA + 3MOP => NADH + CO2 + 2-Methylbutyryl-CoA  (cytosol)

enterobacterial common antigen biosynthesis
1. UDP-N-acetyl-D-glucosamine:undecaprenyl-phosphate N-acetyl-D-glucosamine phosphotransferase, EC 2.7.8.33
   UDP-N-acetylglucosamine + Undecaprenylphosphate => UMP + Undecaprenyl diphospho N-acetyl-glucosamine  (cytosol)

L-leucine degradation I
1. 4-methyl-2-oxopentanoate:NAD+ oxidoreductase (CoA-mehtylpropanoylating), EC 1.2.1.25
   NAD + CoA + 4MOP => NADH + CO2 + Isovaleryl-CoA  (cytosol)

glycine betaine biosynthesis IV (from glycine)
1. S-adenosyl-L-methionine:N,N-dimethylglycine N-methyltransferase, EC 2.1.1.-, 2.1.1.157, 2.1.1.161
   S-Adenosyl-homocysteine + H+ + BET => S-Adenosyl-L-methionine + Dimethylglycine  (cytosol)
2. S-adenosyl-L-methionine:sarcosine N-methyltransferase, EC 2.1.1.-, 2.1.1.156, 2.1.1.157
   S-Adenosyl-homocysteine + H+ + Dimethylglycine => S-Adenosyl-L-methionine + Sarcosine  (cytosol)

Valine, leucine and isoleucine biosynthesis
1. L-Isoleucine:NAD+ oxidoreductase(deaminating), EC 1.4.1.9
   H2O + NAD + L-Isoleucine => NADH + NH3 + H+ + 3MOP  (cytosol)

Fatty acid biosynthesis
1. FabH, EC 2.3.1.180
   CoA + CO2 + Acetoacetyl-ACP => Acetyl-CoA + Malonyl-acyl-carrierprotein-  (cytosol)
2. fatty-acyl-ACP hydrolase, EC 3.1.2.14
   ocdca + ACP => H2O + Octadecanoyl-ACP  (cytosol)